# Cardiolipin Biosynthesis CL(18:1(9Z)/20:4(5Z,8Z,11Z,14Z)/16:1(9Z)/20:3(11Z,14Z,17Z)) (SMP0293012, PW298637)

Organism: Mus musculus
Category: Metabolite Pathway / Metabolic
Propagated by homology from PW217266

## Reactions among these elements
1. Dihydroxyacetone phosphate + NADH => Glycerol 3-phosphate + NAD; catalysed by Glycerol-3-phosphate dehydrogenase [NAD(+)], cytoplasmic (Gpd1)
2. Oleoyl-CoA + Glycerol 3-phosphate => Coenzyme A + LysoPA(18:1(9Z)/0:0); catalysed by Glycerol-3-phosphate acyltransferase (Gpam), glycerol-3-phosphate acyltransferase
3. LysoPA(18:1(9Z)/0:0) + Arachidonyl-CoA => PA(18:1(9Z)/20:4(5Z,8Z,11Z,14Z)) + Coenzyme A; catalysed by 1-Acyl-sn-glycerol-3-phosphate acyltransferase epsilon (Agpat5)
4. Cytidine triphosphate + PA(18:1(9Z)/20:4(5Z,8Z,11Z,14Z)) => Pyrophosphate + CDP-DG(18:1(9Z)/20:4(5Z,8Z,11Z,14Z)); catalysed by Phosphatidate cytidylyltransferase 2 (Cds2)
5. CDP-DG(18:1(9Z)/20:4(5Z,8Z,11Z,14Z)) + Glycerol 3-phosphate => PGP(18:1(9Z)/20:4(5Z,8Z,11Z,14Z)) + Cytidine monophosphate; catalysed by CDP-diacylglycerol--glycerol-3-phosphate 3-phosphatidyltransferase, mitochondrial (Pgs1)

## Proteins
Glycerol-3-phosphate dehydrogenase [NAD(+)], cytoplasmic (Gpd1, P13707); Glycerol-3-phosphate dehydrogenase [NAD(+)], cytoplasmic (Gpd1, Q5DTS5); 1-Acyl-sn-glycerol-3-phosphate acyltransferase epsilon (Agpat5, Q9D1E8); 1-acyl-sn-glycerol-3-phosphate acyltransferase epsilon (Agpat5, Q8CGN6); Phosphatidate cytidylyltransferase 2 (Cds2, Q99L43); Phosphatidate cytidylyltransferase 2 (Cds2, Q6NSU1); CDP-diacylglycerol--glycerol-3-phosphate 3-phosphatidyltransferase, mitochondrial (Pgs1, Q8BHF7); CDP-diacylglycerol--glycerol-3-phosphate 3-phosphatidyltransferase, mitochondrial (Pgs1, Q8R4R7); Phosphatidylglycerophosphatase and protein-tyrosine phosphatase 1 (Ptpmt1, Q66GT5); Phosphatidylglycerophosphatase and protein-tyrosine phosphatase 1 (Ptpmt1, Q9D622); Glycerol-3-phosphate acyltransferase; Cardiolipin synthase

## Genes in the diagram
Gpam, Crls1

## Metabolites
Arachidonyl-CoA; CDP-DG(18:1(9Z)/20:4(5Z,8Z,11Z,14Z)); Coenzyme A; Cytidine monophosphate; Cytidine triphosphate; Dihydroxyacetone phosphate; Glycerol 3-phosphate; Hydrogen Ion; LysoPA(18:1(9Z)/0:0); NAD; NADH; Oleoyl-CoA; PA(18:1(9Z)/20:4(5Z,8Z,11Z,14Z)); PG(16:0/16:0); PGP(18:1(9Z)/20:4(5Z,8Z,11Z,14Z)); Phosphate; Pyrophosphate; Water

## Description
Cardiolipin (CL) is an important component of the inner mitochondrial membrane where it constitutes about 20% of the total lipid composition. It is essential for the optimal function of numerous enzymes that are involved in mitochondrial energy metabolism (Wikipedia). Cardiolipin biosynthesis occurs mainly in the mitochondria, but there also exists an alternative synthesis route for CDP-diacylglycerol that takes place in the endoplasmic reticulum. This second route may supplement this pathway. All membrane-localized enzymes are coloured dark green in the image. First, dihydroxyacetone phosphate (or glycerone phosphate) from glycolysis is used by the cytosolic enzyme glycerol-3-phosphate dehydrogenase [NAD(+)] to synthesize sn-glycerol 3-phosphate. Second, the mitochondrial outer membrane enzyme glycerol-3-phosphate acyltransferase esterifies an acyl-group to the sn-1 position of sn-glycerol 3-phosphate to form 1-acyl-sn-glycerol 3-phosphate (lysophosphatidic acid or LPA). Third, the enzyme 1-acyl-sn-glycerol-3-phosphate acyltransferase converts LPA into phosphatidic acid (PA or 1,2-diacyl-sn-glycerol 3-phosphate) by esterifying an acyl-group to the sn-2 position of the glycerol backbone. PA is then transferred to the inner mitochondrial membrane to continue cardiolipin synthesis. Fourth, magnesium-dependent phosphatidate cytidylyltransferase catalyzes the conversion of PA into CDP-diacylglycerol. Fifth, CDP-diacylglycerol--glycerol-3-phosphate 3-phosphatidyltransferase synthesizes phosphatidylglycerophosphate (PGP). Sixth, phosphatidylglycerophosphatase and protein-tyrosine phosphatase dephosphorylates PGP to form phosphatidylglycerol (PG). Last, cardiolipin synthase catalyzes the synthesis of cardiolipin by transferring a phosphatidyl group from a second CDP-diacylglycerol to PG. It requires a divalent metal cation cofactor.

## References
PMID 3027100, PMID 3755721, PMID 3015943, PMID 1721057, PMID 16682971, PMID 16141072